One subsystem of SRR9205961.asm1 (Gibbons-Lab/2021_microbiome_course_data), a genome-scale metabolic model of an organism or community that the file does not name: 12 reactions and 12 genes.
The model file names no subsystems; reactions are grouped by the subsystem or pathway that their identifiers have in BiGG, VMH, KEGG or MetaCyc, so a group may be only a fragment of its pathway.

1. Aconitate hydratase, EC 4.2.1.3
   Citrate <-> Isocitrate  (cytosol)
   Genes: k141_18_26 or (k141_18_25 and k141_18_26)
   Rhea 10336, 10337; KEGG R01324; MetaNetX MNXR95384

2. Aconitase (half-reaction B, Isocitrate hydro-lyase), EC 4.2.1.3
   Cis-Aconitate + H2O <-> Isocitrate  (cytosol)
   Genes: k141_18_26
   Rhea 22144, 22145; KEGG R01900; MetaNetX MNXR95387

3. Isocitrate dehydrogenase (NADP), EC 1.1.1.42
   Isocitrate + NADP+ <-> 2-Oxoglutarate + CO2 + NADPH  (cytosol)
   Genes: k141_18_28
   Rhea 19629, 19630; KEGG R00267; MetaNetX MNXR100781

4. 2-Oxogluterate dehydrogenase, EC 1.2.1.52, 1.2.4.2, 1.8.1.4, 2.3.1.61
   2-Oxoglutarate + CoA + NAD+ -> CO2 + NADH + Succinyl-CoA  (cytosol)
   Genes: k141_37_37 or k141_55_172 or (k141_37_37 and k141_55_172)
   Rhea 27786, 27787; KEGG R08549; MetaNetX MNXR95655

5. MNXR84838
   2-Oxoglutarate + CoA + 2 Oxidized ferredoxin -> CO2 + 2 Reduced ferredoxin + H+ + Succinyl-CoA  (cytosol)
   Genes: k141_66_7 and k141_66_8

6. Aconitase (half-reaction A, Citrate hydro-lyase), EC 4.2.1.3
   Citrate <-> Cis-Aconitate + H2O  (cytosol)
   Genes: k141_18_26
   Rhea 10228, 10229; KEGG R01325; MetaNetX MNXR95386

7. FRD, EC 1.3.5.1
   FADH2 + Fumarate -> FAD + Succinate  (cytosol)
   Genes: k141_62_375
   Rhea 30343, 30344; KEGG R00408; MetaNetX MNXR99636

8. Fumarate reductase
   Fumarate + Menaquinol 8 -> Menaquinone 8 + Succinate  (cytosol)
   Genes: k141_1_105 or k141_62_375 or (k141_1_105 and k141_62_375)
   Rhea 29215, 29216; MetaNetX MNXR99637

9. Fumarate reductase, EC 1.3.99.1
   2-Demethylmenaquinol 8 + Fumarate -> 2-Demethylmenaquinone 8 + Succinate  (cytosol)
   Genes: k141_1_105 or k141_62_375 or (k141_1_105 and k141_62_375)
   MetaNetX MNXR99639

10. Fumarase, EC 4.2.1.2
   Fumarate + H2O <-> L-Malate  (cytosol)
   Genes: k141_55_176 or k141_62_294
   Rhea 12460, 12461; KEGG R01082; MetaNetX MNXR99705

11. Malate dehydrogenase, EC 1.1.1.299, 1.1.1.37
   L-Malate + NAD+ <-> H+ + NADH + Oxaloacetate  (cytosol)
   Genes: k141_62_402
   Rhea 21432, 21433; KEGG R00342; MetaNetX MNXR101439

12. Succinate dehydrogenase, EC 1.3.5.1
   FADH2 + Fumarate -> FAD + Succinate  (cytosol)
   Genes: k141_1_105 or k141_62_375
   Rhea 30343, 30344; KEGG R00408; MetaNetX MNXR99636

Genes: k141_18_26, k141_18_25, k141_37_37, k141_55_172, k141_62_375, k141_1_105, k141_55_176, k141_62_294, k141_18_28, k141_66_7, k141_66_8, k141_62_402

Subsystem: Citric Acid Cycle